One subsystem of iAF1260 (opencobra/m_model_collection), a genome-scale metabolic model of Escherichia coli str. K-12 substr. MG1655: 38 reactions and 28 genes.
The model file names no subsystems; reactions are grouped by the subsystem or pathway that their identifiers have in BiGG, VMH, KEGG or MetaCyc, so a group may be only a fragment of its pathway.

1. D-alanine-D-alanine dipeptidase, EC 3.4.13.22
   H2O + D-Alanyl-D-alanine -> 2 D-Alanine  (cytosol)
   Genes: ddpX [b1488]

2. murein D,D-endopeptidase (murein3px4p) (periplasm)
   two disacharide linked murein units, tripeptide crosslinked tetrapeptide (A2pm->D-ala) (middle of chain) + H2O -> two linked disacharide tetrapeptide and tripeptide murein units (uncrosslinked, middle of chain)  (periplasm)
   Genes: dacB [b3182] or pbpG [b2134] or mepA [b2328]

3. murein lytic transglycosylase (murein4p3p) (periplasm)
   two linked disacharide tetrapeptide and tripeptide murein units (uncrosslinked, middle of chain) -> N-Acetyl-D-glucosamine(anhydrous)N-Acetylmuramyl-tripeptide + N-Acetyl-D-glucosamine(anhydrous)N-Acetylmuramyl-tetrapeptide  (periplasm)
   Genes: mltB [b2701] or mltC [b2963] or mltA [b2813] or slt [b4392] or emtA [b1193]

4. N-Acetyl-D-glucosamine(anhydrous)N-Acetylmuramyl-tripeptide amidase (periplasm)
   H2O + N-Acetyl-D-glucosamine(anhydrous)N-Acetylmuramyl-tripeptide -> L-alanine-D-glutamate-meso-2,6-diaminoheptanedioate + N-Acetyl-D-glucosamine(anhydrous)N-Acetylmuramic acid  (periplasm)
   Genes: amiA [b2435] or amiB [b4169] or amiC [b2817]

5. tripeptide (LalaDgluMdap) transport via ABC system (periplasm)
   H2O [cytosol] + L-alanine-D-glutamate-meso-2,6-diaminoheptanedioate [periplasm] + ATP [cytosol] -> L-alanine-D-glutamate-meso-2,6-diaminoheptanedioate [cytosol] + Phosphate [cytosol] + H+ [cytosol] + ADP [cytosol]
   Genes: oppF [b1247] and oppB [b1244] and oppC [b1245] and mppA [b1329] and oppD [b1246]

6. L-alanyl-gamma-D-glutamyl-meso-diaminopimelate hydrolase
   L-alanine-D-glutamate-meso-2,6-diaminoheptanedioate + H2O -> L-alanine-D-glutamate + meso-2,6-Diaminoheptanedioate  (cytosol)
   Genes: mpaA [b1326]

7. L-alanyl-gamma-glutamate epimerase, EC 5.1.1.20
   L-alanine-D-glutamate <-> L-alanine-L-glutamate  (cytosol)
   Genes: ycjG [b1325]

8. L-alanyl-gamma-L-glutamate peptidase, EC 3.4.13.18
   H2O + L-alanine-L-glutamate -> L-Glutamate + L-Alanine  (cytosol)
   Genes: pepD [b0237]

9. UDP-N-acetylmuramate:L-alanyl-gamma-D-glutamyl-meso-diaminopimelate ligase
   L-alanine-D-glutamate-meso-2,6-diaminoheptanedioate + ATP + UDP-N-acetylmuramate -> UDP-N-acetylmuramoyl-L-alanyl-D-gamma-glutamyl-meso-2,6-diaminopimelate + H+ + ADP + Phosphate  (cytosol)
   Genes: mpl [b4233]

10. GlcNAc-anhMurNAc transport in via proton symport (periplasm)
   H+ [periplasm] + N-Acetyl-D-glucosamine(anhydrous)N-Acetylmuramic acid [periplasm] -> N-Acetyl-D-glucosamine(anhydrous)N-Acetylmuramic acid [cytosol] + H+ [cytosol]
   Genes: ampG [b0433]

11. N-Acetyl-D-glucosamine(anhydrous)N-Acetylmuramyl beta -1,4-N-acetylglucosaminidase
   N-Acetyl-D-glucosamine(anhydrous)N-Acetylmuramic acid + H2O -> N-Acetyl-D-glucosamine + 1,6-anhydrous-N-Acetylmuramate  (cytosol)
   Genes: nagZ [b1107]

12. N-acetylglucosamine kinase, EC 2.7.1.59
   ATP + N-Acetyl-D-glucosamine -> H+ + ADP + N-Acetyl-D-glucosamine 6-phosphate  (cytosol)
   Genes: nagK [b1119]

13. 1,6-anhydrous-N-Acetylmuramate kinase
   H2O + ATP + 1,6-anhydrous-N-Acetylmuramate -> N-acetylmuramate 6-phosphate + H+ + ADP  (cytosol)
   Genes: anmK [b1640]

14. GlcNAc-anhMurNAc tripeptide transport in via proton symport (periplasm)
   H+ [periplasm] + N-Acetyl-D-glucosamine(anhydrous)N-Acetylmuramyl-tripeptide [periplasm] -> H+ [cytosol] + N-Acetyl-D-glucosamine(anhydrous)N-Acetylmuramyl-tripeptide [cytosol]
   Genes: ampG [b0433]

15. N-Acetyl-D-glucosamine(anhydrous)N-Acetylmuramyl-tripeptide amidase
   H2O + N-Acetyl-D-glucosamine(anhydrous)N-Acetylmuramyl-tripeptide -> L-alanine-D-glutamate-meso-2,6-diaminoheptanedioate + N-Acetyl-D-glucosamine(anhydrous)N-Acetylmuramic acid  (cytosol)
   Genes: ampD [b0110]

16. N-Acetyl-D-glucosamine(anhydrous)N-Acetylmuramyl-tripeptide beta -1,4-N-acetylglucosaminidase
   H2O + N-Acetyl-D-glucosamine(anhydrous)N-Acetylmuramyl-tripeptide -> 1,6-anhydrous-N-Acetylmuramyl-tripeptide + N-Acetyl-D-glucosamine  (cytosol)
   Genes: nagZ [b1107]

17. anhydrous-N-Acetylmuramyl-tripeptide amidase
   H2O + 1,6-anhydrous-N-Acetylmuramyl-tripeptide -> L-alanine-D-glutamate-meso-2,6-diaminoheptanedioate + 1,6-anhydrous-N-Acetylmuramate  (cytosol)
   Genes: ampD [b0110]

18. N-Acetyl-D-glucosamine(anhydrous)N-Acetylmuramyl-tetrapeptide amidase (periplasm)
   H2O + N-Acetyl-D-glucosamine(anhydrous)N-Acetylmuramyl-tetrapeptide -> N-Acetyl-D-glucosamine(anhydrous)N-Acetylmuramic acid + L-alanine-D-glutamate-meso-2,6-diaminoheptanedioate-D-alanine  (periplasm)
   Genes: amiA [b2435] or amiB [b4169] or amiC [b2817]

19. tetrapeptide L,D-carboxypeptidase (periplasm)
   H2O + L-alanine-D-glutamate-meso-2,6-diaminoheptanedioate-D-alanine -> D-Alanine + L-alanine-D-glutamate-meso-2,6-diaminoheptanedioate  (periplasm)

20. tetrapeptide (LalaDgluMdapDala) transport via ABC system (periplasm)
   H2O [cytosol] + ATP [cytosol] + L-alanine-D-glutamate-meso-2,6-diaminoheptanedioate-D-alanine [periplasm] -> Phosphate [cytosol] + H+ [cytosol] + ADP [cytosol] + L-alanine-D-glutamate-meso-2,6-diaminoheptanedioate-D-alanine [cytosol]
   Genes: oppF [b1247] and oppC [b1245] and oppB [b1244] and oppA [b1243] and oppD [b1246]

21. tetrapeptide L,D-carboxypeptidase
   H2O + L-alanine-D-glutamate-meso-2,6-diaminoheptanedioate-D-alanine -> L-alanine-D-glutamate-meso-2,6-diaminoheptanedioate + D-Alanine  (cytosol)
   Genes: ldcA [b1192]

22. UDP-N-acetylmuramate:L-alanyl-gamma-D-glutamyl-meso-diaminopimelate-D-alanine ligase
   ATP + L-alanine-D-glutamate-meso-2,6-diaminoheptanedioate-D-alanine + UDP-N-acetylmuramate -> UDP-N-acetylmuramoyl-L-alanyl-D-gamma-glutamyl-meso-2,6-diaminopimelate-D-alanine + H+ + ADP + Phosphate  (cytosol)
   Genes: mpl [b4233]

23. UDP-N-acetylmuramoyl-L-alanyl-D-gamma-glutamyl-meso-2,6-diaminopimelate-D-alanine L,D-carboxypeptidase
   H2O + UDP-N-acetylmuramoyl-L-alanyl-D-gamma-glutamyl-meso-2,6-diaminopimelate-D-alanine -> UDP-N-acetylmuramoyl-L-alanyl-D-gamma-glutamyl-meso-2,6-diaminopimelate + D-Alanine  (cytosol)
   Genes: ldcA [b1192]

24. N-Acetyl-D-glucosamine(anhydrous)N-Acetylmuramyl-tetrapeptide L,D-carboxypeptidase (periplasmic)
   H2O + N-Acetyl-D-glucosamine(anhydrous)N-Acetylmuramyl-tetrapeptide -> D-Alanine + N-Acetyl-D-glucosamine(anhydrous)N-Acetylmuramyl-tripeptide  (periplasm)

25. GlcNAc-anhMurNAc tetrapeptide transport in via proton symport (periplasm)
   H+ [periplasm] + N-Acetyl-D-glucosamine(anhydrous)N-Acetylmuramyl-tetrapeptide [periplasm] -> H+ [cytosol] + N-Acetyl-D-glucosamine(anhydrous)N-Acetylmuramyl-tetrapeptide [cytosol]
   Genes: ampG [b0433]

26. N-Acetyl-D-glucosamine(anhydrous)N-Acetylmuramyl-tetrapeptide amidase
   H2O + N-Acetyl-D-glucosamine(anhydrous)N-Acetylmuramyl-tetrapeptide -> N-Acetyl-D-glucosamine(anhydrous)N-Acetylmuramic acid + L-alanine-D-glutamate-meso-2,6-diaminoheptanedioate-D-alanine  (cytosol)
   Genes: ampD [b0110]

27. N-Acetyl-D-glucosamine(anhydrous)N-Acetylmuramyl-tetrapeptide L,D-carboxypeptidase
   H2O + N-Acetyl-D-glucosamine(anhydrous)N-Acetylmuramyl-tetrapeptide -> D-Alanine + N-Acetyl-D-glucosamine(anhydrous)N-Acetylmuramyl-tripeptide  (cytosol)
   Genes: ldcA [b1192]

28. N-Acetyl-D-glucosamine(anhydrous)N-Acetylmuramyl-tetrapeptide beta -1,4-N-acetylglucosaminidase
   H2O + N-Acetyl-D-glucosamine(anhydrous)N-Acetylmuramyl-tetrapeptide -> 1,6-anhydrous-N-Acetylmuramyl-tetrapeptide + N-Acetyl-D-glucosamine  (cytosol)
   Genes: nagZ [b1107]

29. anhydrous-N-Acetylmuramyl-tetrapeptide amidase
   1,6-anhydrous-N-Acetylmuramyl-tetrapeptide + H2O -> L-alanine-D-glutamate-meso-2,6-diaminoheptanedioate-D-alanine + 1,6-anhydrous-N-Acetylmuramate  (cytosol)
   Genes: ampD [b0110]

30. anhydrous-N-Acetylmuramyl-tetrapeptide L,D-carboxypeptidase
   1,6-anhydrous-N-Acetylmuramyl-tetrapeptide + H2O -> D-Alanine + 1,6-anhydrous-N-Acetylmuramyl-tripeptide  (cytosol)
   Genes: ldcA [b1192]

31. murein D,D-endopeptidase (murein5px4p) (periplasm)
   H2O + two disacharide linked murein units, pentapeptide crosslinked tetrapeptide (A2pm->D-ala) (middle of chain) -> two linked disacharide pentapeptide and tetrapeptide murein units (uncrosslinked, middle of chain)  (periplasm)
   Genes: dacB [b3182] or pbpG [b2134] or mepA [b2328]

32. murein D,D-endopeptidase (murein4px4px4p) (periplasm)
   H2O + three disacharide linked murein units (tetrapeptide crosslinked tetrapeptide (A2pm->D-ala) & tetrapeptide corsslinked tetrapeptide (A2pm->D-ala)) (middle of chain) -> three disacharide linked murein units (tetrapeptide crosslinked tetrapeptide (A2pm->D-ala), one uncrosslinked tetrapaptide) (middle of chain)  (periplasm)
   Genes: dacB [b3182] or pbpG [b2134] or mepA [b2328]

33. murein lytic transglycosylase (murein4px4p4p) (periplasm)
   three disacharide linked murein units (tetrapeptide crosslinked tetrapeptide (A2pm->D-ala), one uncrosslinked tetrapaptide) (middle of chain) -> two disacharide linked murein units, tetrapeptide corsslinked tetrapeptide (A2pm->D-ala) (middle of chain) + N-Acetyl-D-glucosamine(anhydrous)N-Acetylmuramyl-tetrapeptide  (periplasm)
   Genes: mltA [b2813] or emtA [b1193] or slt [b4392] or mltC [b2963] or mltB [b2701]

34. murein D,D-endopeptidase (murein4px4p) (periplasm)
   two disacharide linked murein units, tetrapeptide corsslinked tetrapeptide (A2pm->D-ala) (middle of chain) + H2O -> two linked disacharide tetrapeptide murein units (uncrosslinked, middle of chain)  (periplasm)
   Genes: dacB [b3182] or pbpG [b2134] or mepA [b2328]

35. murein lytic transglycosylase (murein4p4p) (periplasm)
   two linked disacharide tetrapeptide murein units (uncrosslinked, middle of chain) -> 2 N-Acetyl-D-glucosamine(anhydrous)N-Acetylmuramyl-tetrapeptide  (periplasm)
   Genes: mltB [b2701] or mltC [b2963] or mltA [b2813] or slt [b4392] or emtA [b1193]

36. murein L,D-endopeptidase (murein3px3p) (periplasm)
   two disacharide linked murein units, tripeptide crosslinked tripeptide (A2pm->A2pm) (middle of chain) + H2O -> two linked disacharide tripeptide murein units (uncrosslinked, middle of chain)  (periplasm)

37. murein lytic transglycosylase (murein3p3p) (periplasm)
   two linked disacharide tripeptide murein units (uncrosslinked, middle of chain) -> 2 N-Acetyl-D-glucosamine(anhydrous)N-Acetylmuramyl-tripeptide  (periplasm)
   Genes: mltB [b2701] or mltC [b2963] or mltA [b2813] or slt [b4392] or emtA [b1193]

38. murein L,D-endopeptidase (murein5px3p) (periplasm)
   H2O + two disacharide linked murein units, pentapeptide corsslinked tripeptide (A2pm->A2pm) (middle of chain) -> two linked disacharide pentapeptide and tripeptide murein units (uncrosslinked, middle of chain)  (periplasm)

Subsystem: Murein Recycling